Pathway: Glycerophospholipid metabolism - Actinobacillus pleuropneumoniae JL03 (serotype 3)
KEGG pathway apj00564
Organism: Actinobacillus pleuropneumoniae JL03 (serotype 3) (Prokaryotes > Bacteria > other Gammaproteobacteria > Actinobacillus)
Projected from a reference pathway through KEGG orthologs, so not all of it need apply to this organism.
Class: Metabolism > Lipid metabolism

[Phosphatidylethanolamine (PE) biosynthesis, PA => PS => PE (module M00093, complete in this genome)]
Step 1: Phosphatidate => CDP-diacylglycerol. CTP + Phosphatidate <=> Diphosphate + CDP-diacylglycerol (R01799, EC 2.7.7.41). Catalysed by phosphatidate cytidylyltransferase: cdsA (APJL_0437).
Step 2: CDP-diacylglycerol => Phosphatidylserine. CDP-diacylglycerol + L-Serine <=> CMP + Phosphatidylserine (R01800, EC 2.7.8.8). Catalysed by CDP-diacylglycerol---serine O-phosphatidyltransferase: pssA (APJL_0044).
Step 3: Phosphatidylserine => Phosphatidylethanolamine. Phosphatidylserine <=> Phosphatidylethanolamine + CO2 (R02055, EC 4.1.1.65). Catalysed by phosphatidylserine decarboxylase: psd (APJL_1432).

[Further reactions]
  1,2-Diacyl-sn-glycerol => Phosphatidate. ATP + 1,2-Diacyl-sn-glycerol <=> ADP + Phosphatidate (R02240, EC 2.7.1.107). Catalysed by diacylglycerol kinase (ATP): dgkA (APJL_0770).
  sn-Glycerol 3-phosphate <=> Glycerone phosphate. sn-Glycerol 3-phosphate + NAD+ <=> Glycerone phosphate + NADH + H+ (R00842, EC 1.1.1.94). Catalysed by glycerol-3-phosphate dehydrogenase (NAD(P)+): gpsA (APJL_1536).
  1-Acyl-sn-glycerol 3-phosphate => Phosphatidate. Phosphatidate + CoA <=> 1-Acyl-sn-glycerol 3-phosphate + Acyl-CoA (R02241, EC 2.3.1.51). Catalysed by 1-acyl-sn-glycerol-3-phosphate acyltransferase: plsC (APJL_1513).
  sn-Glycerol 3-phosphate <=> Glycerone phosphate. sn-Glycerol 3-phosphate + NADP+ <=> Glycerone phosphate + NADPH + H+ (R00844, EC 1.1.1.94). Catalysed by glycerol-3-phosphate dehydrogenase (NAD(P)+): gpsA.
  sn-Glycerol 3-phosphate <=> Glycerone phosphate. sn-Glycerol 3-phosphate + FAD <=> Glycerone phosphate + FADH2 (R00848, EC 1.1.5.3). Catalysed by glycerol-3-phosphate dehydrogenase: glpA (APJL_0398); glycerol-3-phosphate dehydrogenase subunit B: glpB (APJL_0399); glycerol-3-phosphate dehydrogenase subunit C: glpC (APJL_0400).
  sn-Glycerol 3-phosphate => 1-Acyl-sn-glycerol 3-phosphate. sn-Glycerol 3-phosphate + Acyl-CoA <=> 1-Acyl-sn-glycerol 3-phosphate + CoA (R00851, EC 2.3.1.15). Catalysed by glycerol-3-phosphate O-acyltransferase: plsB (APJL_1126).
  sn-Glycerol 3-phosphate => CDP-glycerol. CTP + sn-Glycerol 3-phosphate <=> Diphosphate + CDP-glycerol (R00856, EC 2.7.7.39). Catalysed by glycerol-3-phosphate cytidylyltransferase: cps3B (APJL_1613).
  sn-Glycerol 3-phosphate => 1-Acyl-sn-glycerol 3-phosphate. Acyl phosphate + sn-Glycerol 3-phosphate <=> 1-Acyl-sn-glycerol 3-phosphate + Orthophosphate (R12241, EC 2.3.1.275). Catalysed by acyl phosphate:glycerol-3-phosphate acyltransferase: APJL_1359.
  CDP-diacylglycerol => Phosphatidylglycerophosphate. CDP-diacylglycerol + sn-Glycerol 3-phosphate <=> CMP + Phosphatidylglycerophosphate (R01801, EC 2.7.8.5). Catalysed by CDP-diacylglycerol---glycerol-3-phosphate 3-phosphatidyltransferase: pgsA (APJL_0285).
  Phosphatidylglycerophosphate => Phosphatidylglycerol. Phosphatidylglycerophosphate + H2O <=> Phosphatidylglycerol + Orthophosphate (R02029, EC 3.1.3.27). Catalysed by phosphatidylglycerophosphatase A: pgpA (APJL_0204); phosphatidylglycerophosphatase B: pgpB (APJL_0441).

[Modules complete in this genome]
  Phosphatidylethanolamine (PE) biosynthesis, PA => PS => PE (M00093)
